One subsystem of v4.1.2 (JBiaggi/GECKO), a genome-scale metabolic model of Yarrowia lipolytica: 17 reactions and 11 genes.

- 0.131711 prot_F2Z6J4 [cytoplasm] + 0.0740986 prot_Q6C071 [cytoplasm] + 0.0781814 prot_Q6C074 [cytoplasm] + 0.0568236 prot_Q6C5T9 [cytoplasm] + 0.0855216 prot_Q6CBJ6 [cytoplasm] + 0.108455 prot_Q6CEG2 [cytoplasm] + 0.168155 prot_Q6CEH1 [cytoplasm] + 2-hexaprenyl-6-methoxyphenol [mitochondrion] + oxygen [mitochondrion] => 2-hexaprenyl-6-methoxy-1,4-benzoquinone [mitochondrion] + H2O [mitochondrion]. 2-hexaprenyl-6-methoxyphenol monooxygenase (EC 1.14.13.-, 2.1.1.114, 2.1.1.201, 2.1.1.64, 2.7.-.-), encoded by YALI0F27247g and YALI0B15664g and YALI0A09042g and YALI0F27313g and YALI0C18205g and YALI0B15884g and YALI0E15224g. PMID 15792955. Reaction included due to orthology and bidirectional BLAST with S. cerevisiae gene, added by getModelFromHomology, manual curated grRules
- 0.110016 prot_F2Z6J4 [cytoplasm] + 0.0618932 prot_Q6C071 [cytoplasm] + 0.0653035 prot_Q6C074 [cytoplasm] + 0.0474637 prot_Q6C5T9 [cytoplasm] + 0.0714346 prot_Q6CBJ6 [cytoplasm] + 0.0905907 prot_Q6CEG2 [cytoplasm] + 0.140456 prot_Q6CEH1 [cytoplasm] + 2-hexaprenyl-6-methoxy-1,4-benzoquinone [mitochondrion] + S-adenosyl-L-methionine [mitochondrion] => 2-hexaprenyl-6-methoxy-3-methyl-1,4-benzoquinone [mitochondrion] + H+ [mitochondrion] + S-adenosyl-L-homocysteine [mitochondrion]. 2-hexaprenyl-6-methoxy-1,4-benzoquinone methyltransferase (EC 1.14.13.-, 2.1.1.114, 2.1.1.201, 2.1.1.64, 2.7.-.-), encoded by YALI0F27247g and YALI0B15664g and YALI0A09042g and YALI0F27313g and YALI0C18205g and YALI0B15884g and YALI0E15224g. PMID 15792955. Reaction included due to orthology and bidirectional BLAST with S. cerevisiae gene, added by getModelFromHomology, manual curated grRules
- 0.104856 prot_F2Z6J4 [cytoplasm] + 0.0589903 prot_Q6C071 [cytoplasm] + 0.0622406 prot_Q6C074 [cytoplasm] + 0.0452375 prot_Q6C5T9 [cytoplasm] + 0.0680842 prot_Q6CBJ6 [cytoplasm] + 0.0863418 prot_Q6CEG2 [cytoplasm] + 0.133869 prot_Q6CEH1 [cytoplasm] + 2-hexaprenyl-6-methoxy-3-methyl-1,4-benzoquinone [mitochondrion] + H+ [mitochondrion] + NADH [mitochondrion] + oxygen [mitochondrion] => 2-hexaprenyl-5-hydroxy-6-methoxy-3-methyl-1,4-benzoquinone [mitochondrion] + H2O [mitochondrion] + NAD [mitochondrion]. quinone oxidoreductase (EC 1.14.13.-, 2.1.1.114, 2.1.1.201, 2.1.1.64, 2.7.-.-), encoded by YALI0F27247g and YALI0B15664g and YALI0A09042g and YALI0F27313g and YALI0C18205g and YALI0B15884g and YALI0E15224g. Reaction included due to orthology and bidirectional BLAST with S. cerevisiae gene, added by getModelFromHomology, manual curated grRules
- 0.0869226 prot_F2Z6J4 [cytoplasm] + 0.0489012 prot_Q6C071 [cytoplasm] + 0.0515956 prot_Q6C074 [cytoplasm] + 0.0375006 prot_Q6C5T9 [cytoplasm] + 0.0564398 prot_Q6CBJ6 [cytoplasm] + 0.0715748 prot_Q6CEG2 [cytoplasm] + 0.110973 prot_Q6CEH1 [cytoplasm] + 2-hexaprenyl-5-hydroxy-6-methoxy-3-methyl-1,4-benzoquinone [mitochondrion] + H+ [mitochondrion] + S-adenosyl-L-methionine [mitochondrion] => S-adenosyl-L-homocysteine [mitochondrion] + ubiquinol-6 [mitochondrion]. hexaprenyldihydroxybenzoate methyltransferase (EC 1.14.13.-, 2.1.1.114, 2.1.1.201, 2.1.1.64, 2.7.-.-), encoded by YALI0F27247g and YALI0B15664g and YALI0A09042g and YALI0F27313g and YALI0C18205g and YALI0B15884g and YALI0E15224g. Reaction included due to orthology and bidirectional BLAST with S. cerevisiae gene, added by getModelFromHomology, manual curated grRules
- 1608.74 prot_Q6C2S2 [cytoplasm] + 4-hydroxybenzoate [mitochondrion] + hexaprenyl diphosphate [mitochondrion] => 3-hexaprenyl-4-hydroxybenzoic acid [mitochondrion] + diphosphate [mitochondrion]. hydroxybenzoate octaprenyltransferase (EC 2.5.1.39), encoded by YALI0F05610g. Reaction included due to orthology and bidirectional BLAST with S. cerevisiae gene, added by getModelFromHomology
- 0.115668 prot_F2Z6J4 [cytoplasm] + 0.0650727 prot_Q6C071 [cytoplasm] + 0.0686581 prot_Q6C074 [cytoplasm] + 0.0499019 prot_Q6C5T9 [cytoplasm] + 0.0751042 prot_Q6CBJ6 [cytoplasm] + 0.0952443 prot_Q6CEG2 [cytoplasm] + 0.147672 prot_Q6CEH1 [cytoplasm] + 3-hexaprenyl-4,5-dihydroxybenzoic acid [mitochondrion] + S-adenosyl-L-methionine [mitochondrion] => 3-hexaprenyl-4-hydroxy-5-methoxybenzoic acid [mitochondrion] + H+ [mitochondrion] + S-adenosyl-L-homocysteine [mitochondrion]. S-adenosyl-L-methionine:3-hexaprenyl-4,5-dihydroxylate O-methyltransferase (EC 1.14.13.-, 2.1.1.114, 2.1.1.201, 2.1.1.64, 2.7.-.-), encoded by YALI0F27247g and YALI0B15664g and YALI0A09042g and YALI0F27313g and YALI0C18205g and YALI0B15884g and YALI0E15224g. PMID 15792955. Reaction included due to orthology and bidirectional BLAST with S. cerevisiae gene, added by getModelFromHomology, manual curated grRules
- 1.52036 prot_Q6C6L9 + 2-oxoadipic acid + L-glutamate => 2-oxoglutarate + L-2-aminoadipate in the cytoplasm. 2-aminoadipate transaminase (EC 2.6.1.39, 2.6.1.57, 2.6.1.7), encoded by YALI0E08360g. PMID 10714900, 19342587. Reaction included due to orthology and bidirectional BLAST with S. cerevisiae gene, added by getModelFromHomology
- 1.73809 prot_Q6C6L9 + 2-oxoglutarate + L-2-aminoadipate => 2-oxoadipic acid + L-glutamate in the cytoplasm. 2-aminoadipate transaminase (reversible) (EC 2.6.1.39, 2.6.1.57, 2.6.1.7), encoded by YALI0E08360g. PMID 10714900, 19342587. Reaction included due to orthology and bidirectional BLAST with S. cerevisiae gene, added by getModelFromHomology
- 0.0739788 prot_Q6C551 + 2-oxoadipic acid + L-glutamate => 2-oxoglutarate + L-2-aminoadipate in the cytoplasm. 2-aminoadipate transaminase (EC 2.6.1.39, 2.6.1.57, 2.6.1.7), encoded by YALI0E20977g. PMID 10714900, 19342587. Reaction included due to orthology and bidirectional BLAST with S. cerevisiae gene, added by getModelFromHomology
- 0.027448 prot_Q6C551 + 2-oxoglutarate + L-2-aminoadipate => 2-oxoadipic acid + L-glutamate in the cytoplasm. 2-aminoadipate transaminase (reversible) (EC 2.6.1.39, 2.6.1.57, 2.6.1.7), encoded by YALI0E20977g. PMID 10714900, 19342587. Reaction included due to orthology and bidirectional BLAST with S. cerevisiae gene, added by getModelFromHomology
- 0.00883712 prot_Q6C490 + 2-oxoadipic acid + L-glutamate => 2-oxoglutarate + L-2-aminoadipate in the cytoplasm. 2-aminoadipate transaminase (EC 2.6.1.39, 2.6.1.57, 2.6.1.7), encoded by YALI0E28787g. PMID 10714900, 19342587. Reaction included due to orthology and bidirectional BLAST with S. cerevisiae gene, added by getModelFromHomology
- 1.77434 prot_Q6C490 + 2-oxoglutarate + L-2-aminoadipate => 2-oxoadipic acid + L-glutamate in the cytoplasm. 2-aminoadipate transaminase (reversible) (EC 2.6.1.39, 2.6.1.57, 2.6.1.7), encoded by YALI0E28787g. PMID 10714900, 19342587. Reaction included due to orthology and bidirectional BLAST with S. cerevisiae gene, added by getModelFromHomology
- 0.0739788 prot_Q6C551 + keto-phenylpyruvate + L-glutamate => 2-oxoglutarate + L-phenylalanine in the cytoplasm. phenylalanine transaminase (reversible) (EC 2.6.1.39, 2.6.1.57), encoded by YALI0E20977g. PMID 9491082, 9491083. Reaction included due to orthology and bidirectional BLAST with S. cerevisiae gene, added by getModelFromHomology
- 0.0129463 prot_Q6C551 + 2-oxoglutarate + L-phenylalanine => keto-phenylpyruvate + L-glutamate in the cytoplasm. phenylalanine transaminase (EC 2.6.1.39, 2.6.1.57), encoded by YALI0E20977g. PMID 9491082, 9491083. Reaction included due to orthology and bidirectional BLAST with S. cerevisiae gene, added by getModelFromHomology
- 0.0739788 prot_Q6C551 + 3-(4-hydroxyphenyl)pyruvate + L-glutamate => 2-oxoglutarate + L-tyrosine in the cytoplasm. tyrosine transaminase (EC 2.6.1.39, 2.6.1.57), encoded by YALI0E20977g. PMID 9491082, 9491083. Reaction included due to orthology and bidirectional BLAST with S. cerevisiae gene, added by getModelFromHomology
- 0.027448 prot_Q6C551 + 2-oxoglutarate + L-tryptophan => indole-3-pyruvate + L-glutamate in the cytoplasm. tryptophan transaminase (EC 2.6.1.39, 2.6.1.57), encoded by YALI0E20977g. PMID 9491082, 9491083. Reaction included due to orthology and bidirectional BLAST with S. cerevisiae gene, added by getModelFromHomology
- 0.0269715 prot_Q6C551 + 2-oxoglutarate + L-tyrosine => 3-(4-hydroxyphenyl)pyruvate + L-glutamate in the cytoplasm. tyrosine transaminase (reversible) (EC 2.6.1.39, 2.6.1.57), encoded by YALI0E20977g. PMID 9491082, 9491083. Reaction included due to orthology and bidirectional BLAST with S. cerevisiae gene, added by getModelFromHomology

Genes: YALI0E08360g, YALI0E20977g, YALI0E28787g, YALI0F27247g, YALI0B15664g, YALI0A09042g, YALI0F27313g, YALI0C18205g, YALI0B15884g, YALI0E15224g, YALI0F05610g

Subsystem: Ubiquinone and other terpenoid-quinone biosynthesis